Cardiolipin Biosynthesis CL(a-13:0/i-19:0/a-21:0/i-20:0)[rac] (SMP0467546)

Organism: Homo sapiens
Category: Metabolite Pathway / Metabolic

Summary
Cardiolipin (CL) is an important component of the inner mitochondrial membrane where it constitutes about 20% of the total lipid composition. It is essential for the optimal function of numerous enzymes that are involved in mitochondrial energy metabolism (Wikipedia). Cardiolipin biosynthesis occurs mainly in the mitochondria, but there also exists an alternative synthesis route for CDP-diacylglycerol that takes place in the endoplasmic reticulum. This second route may supplement this pathway. All membrane-localized enzymes are coloured dark green in the image. First, dihydroxyacetone phosphate (or glycerone phosphate) from glycolysis is used by the cytosolic enzyme glycerol-3-phosphate dehydrogenase [NAD(+)] to synthesize sn-glycerol 3-phosphate. Second, the mitochondrial outer membrane enzyme glycerol-3-phosphate acyltransferase esterifies an acyl-group to the sn-1 position of sn-glycerol 3-phosphate to form 1-acyl-sn-glycerol 3-phosphate (lysophosphatidic acid or LPA). Third, the enzyme 1-acyl-sn-glycerol-3-phosphate acyltransferase converts LPA into phosphatidic acid (PA or 1,2-diacyl-sn-glycerol 3-phosphate) by esterifying an acyl-group to the sn-2 position of the glycerol backbone. PA is then transferred to the inner mitochondrial membrane to continue cardiolipin synthesis. Fourth, magnesium-dependent phosphatidate cytidylyltransferase catalyzes the conversion of PA into CDP-diacylglycerol. Fifth, CDP-diacylglycerol--glycerol-3-phosphate 3-phosphatidyltransferase synthesizes phosphatidylglycerophosphate (PGP). Sixth, phosphatidylglycerophosphatase and protein-tyrosine phosphatase dephosphorylates PGP to form phosphatidylglycerol (PG). Last, cardiolipin synthase catalyzes the synthesis of cardiolipin by transferring a phosphatidyl group from a second CDP-diacylglycerol to PG. It requires a divalent metal cation cofactor.

References
PMID 16678169, PMID 21173190, PMID 22409430, PMID 18238778, PMID 16460752, PMID 24549054, PMID 7772607, PMID 14702039, PMID 17974005